Exchange/demand reaction in Staphylococcus aureus M1188
Subsystem of AGORA2 Staphylococcus aureus M1188, a genome-scale metabolic model of Staphylococcus aureus M1188, version 2.01. It holds 182 reactions and 112 genes.

1. Demand for ATP, Cytosolic (DM_atp_c_)
   ATP + H2O -> ADP + H+ + phosphate  (cytosol)
   MetaNetX MNXR892

2. DNA replication (dreplication)
   -> DNA replication  (cytosol)
   Genes: U71_RS15195 and U71_RS15215 and U71_RS09125 and U71_RS15210 and U71_RS08715 and (U71_RS16915 or U71_RS12165 or U71_RS05700) and U71_RS11320 and U71_RS09575 and U71_RS09455 and U71_RS08150 and unknown gene and U71_RS17335 and U71_RS07615 and U71_RS15190 and U71_RS09130 and U71_RS10060 and U71_RS07530 and unknown gene and U71_RS17365 and U71_RS07425 and U71_RS08145 and U71_RS10150 and U71_RS11325

3. Protein biosynthesis (pbiosynthesis)
   -> Protein biosynthesis  (cytosol)
   Genes: U71_RS12890 and U71_RS04550 and U71_RS12825 and U71_RS12845 and U71_RS12875 and U71_RS07480 and U71_RS09785 and U71_RS12905 and U71_RS04245 and U71_RS12800 and U71_RS12750 and U71_RS09570 and U71_RS04215 and U71_RS12835 and U71_RS12855 and U71_RS12820 and U71_RS07440 and U71_RS09730 and U71_RS12280 and U71_RS12920 and U71_RS12865 and U71_RS12895 and U71_RS04170 and U71_RS12900 and U71_RS12795 and U71_RS04220 and (U71_RS17530 or U71_RS0104075) and U71_RS04210 and U71_RS12840 and U71_RS17395 and U71_RS11295 and U71_RS09520 and U71_RS12780 and U71_RS12790 and U71_RS09860 and unknown gene and U71_RS12885 and (U71_RS12850 or U71_RS08055) and U71_RS16920 and U71_RS12910 and U71_RS10280 and U71_RS07055 and U71_RS17490 and U71_RS07330 and U71_RS11305 and U71_RS07645 and U71_RS12915 and U71_RS06360 and U71_RS12755 and U71_RS12880 and U71_RS10425 and U71_RS07000 and U71_RS10040 and unknown gene and U71_RS09790 and U71_RS07730 and U71_RS15185 and U71_RS10230 and U71_RS10035 and U71_RS04250 and U71_RS10055 and U71_RS11300 and U71_RS04160 and U71_RS09870 and U71_RS12870 and U71_RS08625 and U71_RS15260 and (U71_RS17705 or U71_RS09400 or U71_RS08050) and U71_RS12860 and U71_RS07550 and U71_RS15230 and U71_RS12830 and U71_RS07565 and U71_RS09965 and unknown gene and U71_RS07050 and U71_RS16910

4. RNA transcription (rtranscription)
   -> RNA transcription  (cytosol)
   Genes: U71_RS08640 and U71_RS15180 and unknown gene and U71_RS15290 and U71_RS07560 and U71_RS12785 and U71_RS07695 and unknown gene and U71_RS04230 and U71_RS09450 and U71_RS07525 and U71_RS15285 and U71_RS04235

Boundary reactions, cytosol, leaves the system: 4-Hydroxy-benzyl alcohol; 5-deoxyribose; 5-Methylthio-D-ribose; S-Adenosyl-4-methylthio-2-oxobutanoate; Hydroquinone; Sodium; Biotin; 5-Deoxyadenosine; teichuronic acid (GlcA + GalNac, 45 repeating unit).

Boundary reactions, cytosol, both ways: 4,5-dihydroxy-2,3-pentanedione; Produced biomass; Peptidoglycan polymer (n-1 subunits); Sulfur.

Boundary reactions, extracellular space, both ways: 2-Oxobutanoate; 5-Aminosalicylic Acid (Mesalamine); 7-Aminoclonazepam; Acetate; N-Acetyl-5-Aminosalicylic Acid; Acetaldehyde; N-acetyl-D-glucosamine; N-Acetylisoniazid; N-acetylneuraminate; (R)-Acetoin; Adenine; Adenosine; Adenosylcobalamin; 2-Oxoglutarate; D-alanine; L-alanine; L-alanyl-L-aspartate; L-alanyl-L-glutamine; L-alanyl-L-glutamate; L-alanylglycine; L-alanyl-L-histidine; L-alanyl-L-leucine; L-alanyl-L-threonine; 7-Amino Nitrozepam; L-arabinose; Arbutin; L-arginine; Arsenobetaine; arsenite; arsenate; L-aspartate; Biotin; benzoate; Benzamide; calcium(2+); Cob(I)alamin; Cadmium; L-cysteinylglycine; Chloramphenicol; Choline; Choline sulfate; Citrate; Chloride; Carbon dioxide; Co2+; L-Carnitine; crotonobetaine; Cu2+; L-cysteine; Cytidine; Clonazepam; 2-deoxyadenosine; Deoxycytidine; Gemcitabine; 2,2-Difluorodeoxyuridine; Deoxyguanosine; Diacetyl; Deoxyinosine; 2-deoxy-D-ribose; Deoxyuridine; Ethanol; formaldehyde; Fe2+; Fe3+; Ferrichrome; Formate; D-Fructose; L-Fucose 1-phosphate; D-Glucose 6-phosphate; D-Galactose; galactitol; D-Glucosamine; gamma-butyrobetaine; D-glucose; D-gluconate; L-glutamine; L-glutamate; Glycine; Glycyl-L-asparagine; Glycyl-L-aspartate; glycine betaine; Glycerol; Glycerol 3-phosphate; Gly-Cys; Glycyl-L-glutamine; Glycyl-L-glutamate; Glycylleucine; Glycyl-L-methionine; Glycylphenylalanine; Glycylproline; Glycyl-L-tyrosine; proton; Water; Hydrogen sulfide; Hg2+; L-histidine; L-isoleucine; Inosine; Isoniazid; potassium; D-lactate; L-lactate; Lactose; L-leucine; L-lysine; L-malate; Maltose; Maltohexaose; maltotriose; D-Mannose; D-Mannose 6-phosphate; methanol; D-Methionine; L-methionine; L-methionyl-L-alanine; L-methionine-R-sulfoxide; L-Methionine Sulfoxide; magnesium; Mn2+; D-Mannitol; Menaquinone 7; Menaquinone 8; Sodium; Nicotinate; Nicotinamide; Nitrosochloramphenicol; Ammonium; nickel; Nitrite; Nitrate; Nitrazepam, Benzalin, Neozepam; O2; Ornithine; Lead; Protoheme; hydrogenphosphate; Pimelate; (R)-Pantothenate; Diphosphate; L-proline; Putrescine; R406; R788 (Fostamatinib); D-ribose; Riboflavin; Salicin; D-glucitol; D-serine; L-serine; Siroheme.

Boundary reactions, extracellular space, both ways: sulfate; Spermidine; Succinate; Sucrose; Thiamin; Thymidine; trimethylamine; Trimethylamine N-oxide; Trehalose; uracil; Urea; Uridine; L-valine; Xanthine; Zinc.